Cardiolipin Biosynthesis CL(12:0/12:0/18:0/28:0) (PW006016)

Organism: Saccharomyces cerevisiae S288C
Source: YMDB

Reactions of these enzymes among the pathway's metabolites:
1. PA(12:0/12:0) + Hydrogen Ion + Cytidine triphosphate => Pyrophosphate + CDP-DG(12:0/12:0); enzyme: Phosphatidate cytidylyltransferase (CDS1), Phosphatidate cytidylyltransferase, mitochondrial (TAM41)
2. CDP-DG(12:0/12:0) + Glycerol 3-phosphate => PGP(12:0/12:0) + Hydrogen Ion + Cytidine monophosphate; enzyme: CDP-diacylglycerol--glycerol-3-phosphate 3-phosphatidyltransferase (PGS1)
3. PGP(12:0/12:0) + Water => Phosphate + PG(12:0/12:0); enzyme: Phosphatidylglycerophosphatase GEP4, mitochondrial (GEP4)
4. PG(12:0/12:0) + CDP-DG(18:0/28:0) => Cytidine monophosphate + Hydrogen Ion + CL(12:0/12:0/18:0/28:0); enzyme: Cardiolipin synthase (CRD1)
5. CL(12:0/12:0/18:0/28:0) => 1-MLCL(0:0/12:0/12:0/18:0); enzyme: Cld1p (N1P9W4)
6. 2-MLCL(12:0/12:0/18:0/0:0) => CL(12:0/12:0/18:0/28:0); enzyme: Taz1p (N1NWI7)

Proteins:
Probable 1-acyl-sn-glycerol-3-phosphate acyltransferase (SLC1, YDL052C, P33333); Glycerol-3-phosphate O-acyltransferase 1 (GPT1, YBL011W, P32784); Glycerol-3-phosphate O-acyltransferase 2 (GPT2, YKR067W, P36148); Lysophospholipid acyltransferase (ALE1, YOR175C, Q08548); CDP-diacylglycerol--glycerol-3-phosphate 3-phosphatidyltransferase (PGS1, YCL004W, P25578); Phosphatidate cytidylyltransferase (CDS1, YBR029C, P38221); Cardiolipin synthase (CRD1, YDL142C, Q07560); Lipase 5 (TGL5, YOR081C, Q12043); Lipase 4 (TGL4, YKR089C, P36165); Phosphatidylglycerophosphatase GEP4, mitochondrial (GEP4, YHR100C, P38812); Taz1p (N1NWI7); Cld1p (N1P9W4); Mitochondrial distribution and morphology protein 35 (MDM35, YKL053C-A, O60200); Mitochondrial distribution and morphology protein 10 (MDM10, YAL010C, P18409); Maintenance of mitochondrial morphology protein 1 (MMM1, YLL006W, P41800); Mitochondrial distribution and morphology protein 34 (MDM34, YGL219C, P53083); Phosphatidate cytidylyltransferase, mitochondrial (TAM41, YGR046W, P53230); Protein UPS1, mitochondrial (UPS1, YLR193C, Q05776); Lysophosphatidic acid:oleoyl-CoA acyltransferase 1 (LOA1, YPR139C, Q06508); Mitochondrial distribution and morphology protein 12 (MDM12, YOL009C, Q92328)

Metabolites:
Coenzyme A; Glycerol 3-phosphate; Pyrophosphate; LPA(16:0/0:0); Cytidine triphosphate; Palmityl-CoA; Dihydroxyacetone phosphate; Cytidine monophosphate; NADPH; NADP; hexadec-2-enoyl-CoA; palmitoyl-CoA; hydron; water; phosphate; PA(16:0/16:1(9Z)); CL(12:0/12:0/18:0/28:0); 1-MLCL(0:0/12:0/12:0/18:0); 2-MLCL(12:0/12:0/18:0/0:0); CDP-DG(12:0/12:0); CDP-DG(18:0/28:0); PA(12:0/12:0); PG(12:0/12:0); Glycerone phosphate; PGP(12:0/12:0)